Peptidoglycan biosynthesis - Pseudomonas aeruginosa PAO581
KEGG pathway paeo00550
Organism: Pseudomonas aeruginosa PAO581 (Prokaryotes > Bacteria > other Gammaproteobacteria > Pseudomonas)
Genes are placed on KEGG's reference pathway by orthology. The organism may not use every step.
Class: Metabolism > Glycan biosynthesis and metabolism

Peptidoglycan is a macromolecule made of long aminosugar strands cross-linked by short peptides. It forms the cell wall in bacteria surrounding the cytoplasmic membrane. The glycan strands are typically comprised of repeating N-acetylglucosamine (GlcNAc) and N-acetylmuramic acid (MurNAc) disaccharides. Each MurNAc is linked to a peptide of three to five amino acid residues. Disaccharide subunits are first assembled on the cytoplasmic side of the bacterial membrane on a polyisoprenoid anchor (lipid I and II). Polymerization of disaccharide subunits by transglycosylases and cross-linking of glycan strands by transpeptidases occur on the other side of the membrane. Bacterial cell wall biosynthesis inhibitors form a major class of antibiotics.

Reactions
* UDP-N-acetyl-alpha-D-glucosamine => UDP-N-acetyl-3-(1-carboxyvinyl)-D-glucosamine. Phosphoenolpyruvate + UDP-N-acetyl-alpha-D-glucosamine <=> UDP-N-acetyl-3-(1-carboxyvinyl)-D-glucosamine + Orthophosphate (R00660, EC 2.5.1.7). Catalysed by UDP-N-acetylglucosamine 1-carboxyvinyltransferase: murA (M801_4460).
* UDP-N-acetyl-3-(1-carboxyvinyl)-D-glucosamine => UDP-N-acetylmuramate. UDP-N-acetylmuramate + NAD+ <=> UDP-N-acetyl-3-(1-carboxyvinyl)-D-glucosamine + NADH + H+ (R03191, EC 1.3.1.98). Catalysed by UDP-N-acetylmuramate dehydrogenase: murB (M801_2947).
* UDP-N-acetylmuramate => UDP-N-acetylmuramoyl-L-alanine. ATP + UDP-N-acetylmuramate + L-Alanine <=> ADP + Orthophosphate + UDP-N-acetylmuramoyl-L-alanine (R03193, EC 6.3.2.8). Catalysed by UDP-N-acetylmuramate--alanine ligase: murC (M801_4421).
* UDP-N-acetylmuramoyl-L-alanine => UDP-N-acetylmuramoyl-L-alanyl-D-glutamate. ATP + UDP-N-acetylmuramoyl-L-alanine + D-Glutamate <=> ADP + Orthophosphate + UDP-N-acetylmuramoyl-L-alanyl-D-glutamate (R02783, EC 6.3.2.9). Catalysed by UDP-N-acetylmuramoylalanine--D-glutamate ligase: murD (M801_4424).
* UDP-N-acetylmuramoyl-L-alanyl-gamma-D-glutamyl-L-lysine + D-Alanyl-D-alanine => UDPMurNAc(oyl-L-Ala-D-gamma-Glu-L-Lys-D-Ala-D-Ala). ATP + UDP-N-acetylmuramoyl-L-alanyl-gamma-D-glutamyl-L-lysine + D-Alanyl-D-alanine <=> ADP + Orthophosphate + UDPMurNAc(oyl-L-Ala-D-gamma-Glu-L-Lys-D-Ala-D-Ala) (R04573, EC 6.3.2.10). Catalysed by UDP-N-acetylmuramoyl-tripeptide--D-alanyl-D-alanine ligase: murF (M801_4426).
* UDPMurNAc(oyl-L-Ala-D-gamma-Glu-L-Lys-D-Ala-D-Ala) + di-trans,poly-cis-Undecaprenyl phosphate => MurAc(oyl-L-Ala-D-gamma-Glu-L-Lys-D-Ala-D-Ala)-diphospho-undecaprenol. UDPMurNAc(oyl-L-Ala-D-gamma-Glu-L-Lys-D-Ala-D-Ala) + di-trans,poly-cis-Undecaprenyl phosphate <=> UMP + MurAc(oyl-L-Ala-D-gamma-Glu-L-Lys-D-Ala-D-Ala)-diphospho-undecaprenol (R05629, EC 2.7.8.13). Catalysed by phospho-N-acetylmuramoyl-pentapeptide-transferase: mraY (M801_4425).
* MurAc(oyl-L-Ala-D-gamma-Glu-L-Lys-D-Ala-D-Ala)-diphospho-undecaprenol => Undecaprenyl-diphospho-N-acetylmuramoyl-(N-acetylglucosamine)-L-alanyl-gamma-D-glutamyl-L-lysyl-D-alanyl-D-alanine. MurAc(oyl-L-Ala-D-gamma-Glu-L-Lys-D-Ala-D-Ala)-diphospho-undecaprenol + UDP-N-acetyl-alpha-D-glucosamine <=> Undecaprenyl-diphospho-N-acetylmuramoyl-(N-acetylglucosamine)-L-alanyl-gamma-D-glutamyl-L-lysyl-D-alanyl-D-alanine + UDP (R05662, EC 2.4.1.227). Catalysed by UDP-N-acetylglucosamine--N-acetylmuramyl-(pentapeptide) pyrophosphoryl-undecaprenol N-acetylglucosamine transferase: murG (M801_4422).
* UDP-N-acetylmuramoyl-L-alanyl-D-glutamate => UDP-N-acetylmuramoyl-L-alanyl-gamma-D-glutamyl-meso-2,6-diaminopimelate. ATP + UDP-N-acetylmuramoyl-L-alanyl-D-glutamate + meso-2,6-Diaminoheptanedioate <=> ADP + Orthophosphate + UDP-N-acetylmuramoyl-L-alanyl-gamma-D-glutamyl-meso-2,6-diaminopimelate (R02788, EC 6.3.2.13). Catalysed by UDP-N-acetylmuramoyl-L-alanyl-D-glutamate--2,6-diaminopimelate ligase: murE (M801_4427).
* UDP-N-acetylmuramoyl-L-alanyl-gamma-D-glutamyl-meso-2,6-diaminopimelate + D-Alanyl-D-alanine => UDP-N-acetylmuramoyl-L-alanyl-D-glutamyl-6-carboxy-L-lysyl-D-alanyl-D-alanine. ATP + UDP-N-acetylmuramoyl-L-alanyl-gamma-D-glutamyl-meso-2,6-diaminopimelate + D-Alanyl-D-alanine <=> ADP + Orthophosphate + UDP-N-acetylmuramoyl-L-alanyl-D-glutamyl-6-carboxy-L-lysyl-D-alanyl-D-alanine (R04617, EC 6.3.2.10). Catalysed by UDP-N-acetylmuramoyl-tripeptide--D-alanyl-D-alanine ligase: murF.
* UDP-N-acetylmuramoyl-L-alanyl-D-glutamyl-6-carboxy-L-lysyl-D-alanyl-D-alanine + di-trans,poly-cis-Undecaprenyl phosphate => Undecaprenyl-diphospho-N-acetylmuramoyl-L-alanyl-D-glutamyl-meso-2,6-diaminopimeloyl-D-alanyl-D-alanine. UDP-N-acetylmuramoyl-L-alanyl-D-glutamyl-6-carboxy-L-lysyl-D-alanyl-D-alanine + di-trans,poly-cis-Undecaprenyl phosphate <=> UMP + Undecaprenyl-diphospho-N-acetylmuramoyl-L-alanyl-D-glutamyl-meso-2,6-diaminopimeloyl-D-alanyl-D-alanine (R05630, EC 2.7.8.13). Catalysed by phospho-N-acetylmuramoyl-pentapeptide-transferase: mraY.
* Undecaprenyl-diphospho-N-acetylmuramoyl-L-alanyl-D-glutamyl-meso-2,6-diaminopimeloyl-D-alanyl-D-alanine => Undecaprenyl-diphospho-N-acetylmuramoyl-(N-acetylglucosamine)-L-alanyl-D-glutamyl-meso-2,6-diaminopimeloyl-D-alanyl-D-alanine. Undecaprenyl-diphospho-N-acetylmuramoyl-L-alanyl-D-glutamyl-meso-2,6-diaminopimeloyl-D-alanyl-D-alanine + UDP-N-acetyl-alpha-D-glucosamine <=> Undecaprenyl-diphospho-N-acetylmuramoyl-(N-acetylglucosamine)-L-alanyl-D-glutamyl-meso-2,6-diaminopimeloyl-D-alanyl-D-alanine + UDP (R05032, EC 2.4.1.227). Catalysed by UDP-N-acetylglucosamine--N-acetylmuramyl-(pentapeptide) pyrophosphoryl-undecaprenol N-acetylglucosamine transferase: murG.
* UDP-N-acetyl-3-(1-carboxyvinyl)-D-glucosamine => UDP-N-acetylmuramate. UDP-N-acetylmuramate + NADP+ <=> UDP-N-acetyl-3-(1-carboxyvinyl)-D-glucosamine + NADPH + H+ (R03192, EC 1.3.1.98). Catalysed by UDP-N-acetylmuramate dehydrogenase: murB.
* D-Alanine <=> D-Alanyl-D-alanine. ATP + 2 D-Alanine <=> ADP + Orthophosphate + D-Alanyl-D-alanine (R01150, EC 6.3.2.4). Catalysed by D-alanine-D-alanine ligase: M801_4199, ddl (M801_4420).
* trans,trans-Farnesyl diphosphate => di-trans,poly-cis-Undecaprenyl diphosphate. trans,trans-Farnesyl diphosphate + 8 Isopentenyl diphosphate <=> di-trans,poly-cis-Undecaprenyl diphosphate + 8 Diphosphate (R06447, EC 2.5.1.31). Catalysed by undecaprenyl diphosphate synthase: uppS (M801_3641).
* di-trans,poly-cis-Undecaprenyl diphosphate => di-trans,poly-cis-Undecaprenyl phosphate. di-trans,poly-cis-Undecaprenyl diphosphate + H2O <=> di-trans,poly-cis-Undecaprenyl phosphate + Orthophosphate (R05627, EC 3.6.1.27). Catalysed by undecaprenyl-diphosphatase: uppP (M801_2020).

Other genes on the map
* mtgA (M801_388): monofunctional biosynthetic peptidoglycan transglycosylase [K03814; EC 2.4.99.28]
* M801_5083: penicillin-binding, 1A family protein [K05366; EC 2.4.99.28, 3.4.16.4]
* mrcB (M801_4728): penicillin-binding protein 1B [K05365; EC 2.4.99.28, 3.4.16.4]
* mrdA (M801_3998): penicillin-binding protein 2 [K05515; EC 3.4.16.4]
* M801_4428: penicillin binding transpeptidase domain protein [K03587; EC 3.4.16.4]
* M801_2344: penicillin binding transpeptidase domain protein [K03587; EC 3.4.16.4]
* M801_3994: D-alanyl-D-alanine carboxypeptidase family protein [K07258; EC 3.4.16.4]
* dacB (M801_3019): D-alanyl-D-alanine carboxypeptidase/D-alanyl-D-alanine-endopeptidase [K07259; EC 3.4.16.4, 3.4.21.-]
